Neisseria gonorrhoeae FA 1090 (ModelSEED/ProjectNotebooks): Terpenoid backbone biosynthesis
Organism: Neisseria gonorrhoeae FA 1090
12 reactions and 8 genes.
The model file names no subsystems; reactions are grouped by the subsystem or pathway that their identifiers have in BiGG, VMH, KEGG or MetaCyc, so a group may be only a fragment of its pathway.

reaction | equation | compartment | EC | gene rule | PMID
dimethyallyl diphosphate:NADP+ oxidoreductase | NADPH + H+ + 1-Hydroxy-2-methyl-2-butenyl 4-diphosphate => H2O + NADP + DMAPP | cytosol | 1.17.1.2 | peg_773 | -
Dimethylallyl-diphosphate:isopentenyl-diphosphate | Isopentenyldiphosphate + DMAPP => PPi + Geranyldiphosphate | cytosol | 2.5.1.1 | peg_1938 or peg_1816 | -
Geranyl-diphosphate:isopentenyl-diphosphate geranyltrans-transferase | Isopentenyldiphosphate + Geranyldiphosphate => PPi + Farnesyldiphosphate | cytosol | 2.5.1.10 | peg_1938 or peg_1816 | -
trans,trans-Farnesyl-diphosphate:isopentenyl-diphosphate | Isopentenyldiphosphate + Farnesyldiphosphate => PPi + Geranylgeranyl diphosphate | cytosol | 2.5.1.29 | peg_1938 or peg_1816 | -
isopentenyl-diphosphate:NAD(P)+ oxidoreductase | NADPH + H+ + 1-Hydroxy-2-methyl-2-butenyl 4-diphosphate => H2O + NADP + Isopentenyldiphosphate | cytosol | 1.17.1.2 | peg_773 | -
di-trans,poly-cis-Decaprenyl-diphosphate:isopentenyl-diphosphate | trans,trans,cis-Geranylgeranyl diphosphate + 7 Isopentenyldiphosphate => 7 PPi + Bactoprenyl diphosphate | cytosol | 2.5.1.31 | peg_1380 | -
1-hydroxy-2-methyl-2-(E)-butenyl 4-diphosphate reductase (ipdp) | H+ + 1-Hydroxy-2-methyl-2-butenyl 4-diphosphate + NADH => H2O + NAD + Isopentenyldiphosphate | cytosol | 1.17.1.2 | peg_773 | -
1-Deoxy-D-xylulose-5-phosphate isomeroreductase | NADP + 2-C-methyl-D-erythritol4-phosphate <=> NADPH + H+ + 1-deoxy-D-xylulose5-phosphate | cytosol | 1.1.1.267 | peg_1382 | -
1-hydroxy-2-methyl-2-(E)-butenyl 4-diphosphate reductase (dmpp) | H+ + 1-Hydroxy-2-methyl-2-butenyl 4-diphosphate + NADH => H2O + NAD + DMAPP | cytosol | 1.17.1.2 | peg_773 | -
CTP: 2-C-Methyl-D-erythritol 4-phosphate cytidylyltransferase | CTP + 2-C-methyl-D-erythritol4-phosphate <=> PPi + 4--cytidine5-diphospho-2-C-methyl-D-erythritol | cytosol | 2.7.7.60 | peg_479 | -
ATP: 4-(Cytidine 5'-diphospho)-2-C-methyl-D-erythritol | 4--cytidine5-diphospho-2-C-methyl-D-erythritol + ATP <=> 2-phospho-4--cytidine5-diphospho-2-C-methyl-D-erythritol + ADP | cytosol | 2.7.1.148 | peg_921 | -
2-Phospho-4-(cytidine 5'-diphospho)-2-C-methyl-D-erythritol | 2-phospho-4--cytidine5-diphospho-2-C-methyl-D-erythritol <=> 2-C-methyl-D-erythritol2-4-cyclodiphosphate + CMP | cytosol | 4.6.1.12 | peg_478 | -

Genes: peg_773, peg_1938, peg_1816, peg_1380, peg_1382, peg_921, peg_479, peg_478